Galactose metabolism in Gluconacetobacter diazotrophicus PA1 5
Subsystem of KBase model GCF_000021325.1, a genome-scale metabolic model of Gluconacetobacter diazotrophicus PA1 5. It holds 5 reactions and 6 genes.
The model file names no subsystems; reactions are grouped by the subsystem or pathway that their identifiers have in BiGG, VMH, KEGG or MetaCyc, so a group may be only a fragment of its pathway.

1. D-Galactonate hydro-lyase, EC 4.2.1.6
   D-Galactonate -> H2O + 2-Dehydro-3-deoxy-D-galactonate  (cytosol)
   Genes: dgoD [GDIA_RS01985]

2. ATP:2-dehydro-3-deoxy-galactonokinase, EC 2.7.1.178, 2.7.1.58
   ATP + 2-Dehydro-3-deoxy-D-galactonate <-> ADP + H+ + 2-Dehydro-3-deoxy-D-galactonate 6-phosphate  (cytosol)
   Genes: GDIA_RS01995

3. 2-dehydro-3-deoxy-D-galactonate-6-phosphate D-glyceraldehyde-3-phosphate-lyase (pyruvate-forming), EC 4.1.2.21, 4.1.2.55
   2-Dehydro-3-deoxy-D-galactonate 6-phosphate <-> Pyruvate + Glyceraldehyde3-phosphate  (cytosol)
   Genes: GDIA_RS01990

4. UDPglucose 4-epimerase, EC 5.1.3.2
   UDP-glucose <-> UDP-galactose  (cytosol)
   Genes: galE [GDIA_RS03180] and galE [GDIA_RS05880]

5. Raffinose fructohydrolase, EC 3.2.1.26
   H2O + Melitose -> D-Fructose + Melibiose  (cytosol)
   Genes: GDIA_RS07635 and GDIA_RS13160